Biosynthesis of cofactors - Exiguobacterium marinum
KEGG pathway emm01240
Organism: Exiguobacterium marinum (Prokaryotes > Bacteria > Bacilli > Exiguobacterium)
The steps and any description are KEGG's general ones. This genome's genes are matched to them by orthology.
Class: Pathway map

Riboflavin biosynthesis, plants and bacteria, GTP => riboflavin/FMN/FAD (module M00125, complete in this genome):
1. GTP => 2,5-Diamino-6-(5-phospho-D-ribosylamino)pyrimidin-4(3H)-one. GTP + 4 H2O <=> Formate + 2,5-Diamino-6-(5-phospho-D-ribosylamino)pyrimidin-4(3H)-one + 2 Orthophosphate (R00425, EC 3.5.4.25). Catalysed by 3,4-dihydroxy 2-butanone 4-phosphate synthase / GTP cyclohydrolase II: ribB (PTI97_10620).
2. 2,5-Diamino-6-(5-phospho-D-ribosylamino)pyrimidin-4(3H)-one => 5-Amino-6-(5'-phosphoribosylamino)uracil. 2,5-Diamino-6-(5-phospho-D-ribosylamino)pyrimidin-4(3H)-one + H2O <=> 5-Amino-6-(5'-phosphoribosylamino)uracil + Ammonia (R03459, EC 3.5.4.26). Catalysed by diaminohydroxyphosphoribosylaminopyrimidine deaminase / 5-amino-6-(5-phosphoribosylamino)uracil reductase: ribD (PTI97_10630).
3. 5-Amino-6-(5'-phosphoribosylamino)uracil => 5-Amino-6-(5'-phospho-D-ribitylamino)uracil. 5-Amino-6-(5'-phospho-D-ribitylamino)uracil + NADP+ <=> 5-Amino-6-(5'-phosphoribosylamino)uracil + NADPH + H+ (R03458, EC 1.1.1.193). Catalysed by diaminohydroxyphosphoribosylaminopyrimidine deaminase / 5-amino-6-(5-phosphoribosylamino)uracil reductase: ribD.
4. 5-Amino-6-(5'-phospho-D-ribitylamino)uracil => 5-Amino-6-(1-D-ribitylamino)uracil. 5-Amino-6-(5'-phospho-D-ribitylamino)uracil + H2O <=> 5-Amino-6-(1-D-ribitylamino)uracil + Orthophosphate (R07280, EC 3.1.3.104). Catalysed by 5-amino-6-(5-phospho-D-ribitylamino)uracil phosphatase: PTI97_03665.
5. New starting compound: D-Ribulose 5-phosphate => L-3,4-Dihydroxybutan-2-one 4-phosphate. D-Ribulose 5-phosphate <=> L-3,4-Dihydroxybutan-2-one 4-phosphate + Formate (R07281, EC 4.1.99.12). Catalysed by 3,4-dihydroxy 2-butanone 4-phosphate synthase / GTP cyclohydrolase II: ribB.
6. 5-Amino-6-(1-D-ribitylamino)uracil + L-3,4-Dihydroxybutan-2-one 4-phosphate => 6,7-Dimethyl-8-(D-ribityl)lumazine. 5-Amino-6-(1-D-ribitylamino)uracil + L-3,4-Dihydroxybutan-2-one 4-phosphate <=> 6,7-Dimethyl-8-(D-ribityl)lumazine + 2 H2O + Orthophosphate (R04457, EC 2.5.1.78). Catalysed by 6,7-dimethyl-8-ribityllumazine synthase: ribE (PTI97_10615).
7. 6,7-Dimethyl-8-(D-ribityl)lumazine => Riboflavin. 2 6,7-Dimethyl-8-(D-ribityl)lumazine <=> Riboflavin + 5-Amino-6-(1-D-ribitylamino)uracil (R00066, EC 2.5.1.9). Catalysed by riboflavin synthase: ribE (PTI97_10625).
8. Riboflavin => FMN. ATP + Riboflavin <=> ADP + FMN (R00549, EC 2.7.1.26). Catalysed by riboflavin kinase / FMN adenylyltransferase: PTI97_05875.
9. FMN => FAD. ATP + FMN <=> Diphosphate + FAD (R00161, EC 2.7.7.2). Catalysed by riboflavin kinase / FMN adenylyltransferase: PTI97_05875.

Heme biosynthesis, bacteria, glutamyl-tRNA => coproporphyrin III => heme (module M00926, complete in this genome):
1. L-Glutamyl-tRNA(Glu) => (S)-4-Amino-5-oxopentanoate. L-Glutamyl-tRNA(Glu) + NADPH + H+ <=> (S)-4-Amino-5-oxopentanoate + tRNA(Glu) + NADP+ (R04109, EC 1.2.1.70). Catalysed by glutamyl-tRNA reductase: hemA (PTI97_04275).
2. (S)-4-Amino-5-oxopentanoate => 5-Aminolevulinate. 5-Aminolevulinate <=> (S)-4-Amino-5-oxopentanoate (R02272, EC 5.4.3.8). Catalysed by glutamate-1-semialdehyde 2,1-aminomutase: PTI97_03145, hemL (PTI97_04295).
3. 5-Aminolevulinate => Porphobilinogen. 2 5-Aminolevulinate <=> Porphobilinogen + 2 H2O (R00036, EC 4.2.1.24). Catalysed by porphobilinogen synthase: hemB (PTI97_04290).
4. Porphobilinogen => Hydroxymethylbilane. 4 Porphobilinogen + H2O <=> Hydroxymethylbilane + 4 Ammonia (R00084, EC 2.5.1.61). Catalysed by hydroxymethylbilane synthase: hemC (PTI97_04280).
5. Hydroxymethylbilane => Uroporphyrinogen III. Hydroxymethylbilane <=> Uroporphyrinogen III + H2O (R03165, EC 4.2.1.75). Catalysed by uroporphyrinogen-III synthase: PTI97_04285.
6. Uroporphyrinogen III => Coproporphyrinogen III. Uroporphyrinogen III <=> Coproporphyrinogen III + 4 CO2 (R03197, EC 4.1.1.37). Catalysed by uroporphyrinogen decarboxylase: hemE (PTI97_03435).
7. Coproporphyrinogen III => Coproporphyrin III. Coproporphyrinogen III + 3 Oxygen <=> Coproporphyrin III + 3 Hydrogen peroxide (R04178, EC 1.3.3.15). Catalysed by protoporphyrinogen/coproporphyrinogen III oxidase: hemG (PTI97_02240), hemG (PTI97_03445).
8. Coproporphyrin III => Fe-coproporphyrin III. Fe-coproporphyrin III + 2 H+ <=> Coproporphyrin III + Fe2+ (R11329, EC 4.99.1.9). Catalysed by protoporphyrin/coproporphyrin ferrochelatase: hemH (PTI97_03440).
9. Fe-coproporphyrin III => Heme. Fe-coproporphyrin III + 2 Hydrogen peroxide <=> Heme + 2 CO2 + 4 H2O (R11522, EC 1.3.98.5). Catalysed by hydrogen peroxide-dependent heme synthase: PTI97_12630.

Pyrimidine ribonucleotide biosynthesis, UMP => UDP/UTP,CDP/CTP (module M00052, complete in this genome):
1. UMP <=> UDP. ATP + UMP <=> ADP + UDP (R00158, EC 2.7.4.22). Catalysed by uridylate kinase: pyrH (PTI97_05800).
2. UDP <=> UTP. ATP + UDP <=> ADP + UTP (R00156, EC 2.7.4.6). Catalysed by nucleoside-diphosphate kinase: ndk (PTI97_06060).
3. UTP => CTP. ATP + UTP + Ammonia <=> ADP + Orthophosphate + CTP (R00571, EC 6.3.4.2). Catalysed by CTP synthase: PTI97_12230. Alternatively: ATP + UTP + L-Glutamine + H2O <=> ADP + Orthophosphate + CTP + L-Glutamate (R00573, EC 6.3.4.2). Catalysed by CTP synthase: PTI97_12230.
4. CTP <=> CDP. ATP + CDP <=> ADP + CTP (R00570, EC 2.7.4.6). Catalysed by nucleoside-diphosphate kinase: ndk.

NAD biosynthesis, aspartate => quinolinate => NAD (module M00115, complete in this genome):
1. L-Aspartate => Iminoaspartate. L-Aspartate + Oxygen <=> Iminoaspartate + Hydrogen peroxide (R00481, EC 1.4.3.16). Catalysed by L-aspartate oxidase: PTI97_04515.
2. Iminoaspartate => Quinolinate. Quinolinate + 2 H2O + Orthophosphate <=> Iminoaspartate + Glycerone phosphate (R04292, EC 2.5.1.72). Catalysed by quinolinate synthase: nadA (PTI97_04525).
3. Quinolinate => Nicotinate D-ribonucleotide. Nicotinate D-ribonucleotide + Diphosphate + CO2 <=> Quinolinate + 5-Phospho-alpha-D-ribose 1-diphosphate (R03348, EC 2.4.2.19). Catalysed by nicotinate-nucleotide pyrophosphorylase (carboxylating): nadC (PTI97_04520).
4. Nicotinate D-ribonucleotide => Deamino-NAD+. ATP + Nicotinate D-ribonucleotide <=> Diphosphate + Deamino-NAD+ (R03005, EC 2.7.7.18). Catalysed by nicotinate-nucleotide adenylyltransferase: PTI97_03705.
5. Deamino-NAD+ => NAD+. ATP + Deamino-NAD+ + Ammonia <=> AMP + Diphosphate + NAD+ (R00189, EC 6.3.1.5). Catalysed by NAD+ synthase: nadE (PTI97_04940).

Pantothenate biosynthesis, valine/L-aspartate => pantothenate (module M00119, complete in this genome):
1. L-Valine <=> 3-Methyl-2-oxobutanoic acid. L-Valine + 2-Oxoglutarate <=> 3-Methyl-2-oxobutanoic acid + L-Glutamate (R01214, EC 2.6.1.42). Catalysed by branched-chain amino acid aminotransferase: PTI97_02320.
2. 3-Methyl-2-oxobutanoic acid => 2-Dehydropantoate. 5,10-Methylenetetrahydrofolate + 3-Methyl-2-oxobutanoic acid + H2O <=> Tetrahydrofolate + 2-Dehydropantoate (R01226, EC 2.1.2.11). Catalysed by 3-methyl-2-oxobutanoate hydroxymethyltransferase: panB (PTI97_06155).
3. 2-Dehydropantoate => (R)-Pantoate. (R)-Pantoate + NADP+ <=> 2-Dehydropantoate + NADPH + H+ (R02472, EC 1.1.1.169). Catalysed by 2-dehydropantoate 2-reductase: PTI97_05215.
4. New starting compound: L-Aspartate => beta-Alanine. L-Aspartate <=> beta-Alanine + CO2 (R00489, EC 4.1.1.11). Catalysed by aspartate 1-decarboxylase: panD (PTI97_06165).
5. (R)-Pantoate + beta-Alanine => Pantothenate. ATP + (R)-Pantoate + beta-Alanine <=> AMP + Diphosphate + Pantothenate (R02473, EC 6.3.2.1). Catalysed by pantoate--beta-alanine ligase: panC (PTI97_06160).

Coenzyme A biosynthesis, pantothenate => CoA (module M00120, complete in this genome):
1. Pantothenate => D-4'-Phosphopantothenate. ATP + Pantothenate <=> ADP + D-4'-Phosphopantothenate (R03018, EC 2.7.1.33). Catalysed by type III pantothenate kinase: PTI97_13840.
2. D-4'-Phosphopantothenate => (R)-4'-Phosphopantothenoyl-L-cysteine. CTP + D-4'-Phosphopantothenate + L-Cysteine <=> CMP + Diphosphate + (R)-4'-Phosphopantothenoyl-L-cysteine (R04231, EC 6.3.2.5). Catalysed by phosphopantothenoylcysteine decarboxylase / phosphopantothenate---cysteine ligase: coaBC (PTI97_05405).
3. (R)-4'-Phosphopantothenoyl-L-cysteine => Pantetheine 4'-phosphate. (R)-4'-Phosphopantothenoyl-L-cysteine <=> Pantetheine 4'-phosphate + CO2 (R03269, EC 4.1.1.36). Catalysed by phosphopantothenoylcysteine decarboxylase / phosphopantothenate---cysteine ligase: coaBC.
4. Pantetheine 4'-phosphate => Dephospho-CoA. ATP + Pantetheine 4'-phosphate <=> Diphosphate + Dephospho-CoA (R03035, EC 2.7.7.3). Catalysed by pantetheine-phosphate adenylyltransferase: coaD (PTI97_05190).
5. Dephospho-CoA => CoA. ATP + Dephospho-CoA <=> ADP + CoA (R00130, EC 2.7.1.24). Catalysed by dephospho-CoA kinase: coaE (PTI97_09005).

Adenine ribonucleotide biosynthesis, IMP => ADP,ATP (module M00049, complete in this genome):
1. IMP => N6-(1,2-Dicarboxyethyl)-AMP. GTP + IMP + L-Aspartate <=> GDP + Orthophosphate + N6-(1,2-Dicarboxyethyl)-AMP (R01135, EC 6.3.4.4). Catalysed by adenylosuccinate synthase: PTI97_14350.
2. N6-(1,2-Dicarboxyethyl)-AMP => AMP. N6-(1,2-Dicarboxyethyl)-AMP <=> Fumarate + AMP (R01083, EC 4.3.2.2). Catalysed by adenylosuccinate lyase: purB (PTI97_02125).
3. AMP => ADP. ATP + AMP <=> 2 ADP (R00127, EC 2.7.4.3). Catalysed by adenylate kinase: PTI97_13505.
4. ADP => ATP. ATP + NDP <=> ADP + Nucleoside triphosphate (R00331, EC 2.7.4.6). Catalysed by nucleoside-diphosphate kinase: ndk.

C1-unit interconversion, prokaryotes (module M00140, complete in this genome):
1. Tetrahydrofolate => 5,10-Methylenetetrahydrofolate. 5,10-Methylenetetrahydrofolate + Glycine + H2O <=> Tetrahydrofolate + L-Serine (R00945, EC 2.1.2.1). Catalysed by glycine hydroxymethyltransferase: PTI97_12100.
2. 5,10-Methylenetetrahydrofolate <=> 5,10-Methenyltetrahydrofolate. 5,10-Methylenetetrahydrofolate + NADP+ <=> 5,10-Methenyltetrahydrofolate + NADPH (R01220, EC 1.5.1.5). Catalysed by methylenetetrahydrofolate dehydrogenase (NADP+) / methenyltetrahydrofolate cyclohydrolase: folD (PTI97_08320).
3. 5,10-Methenyltetrahydrofolate <=> 10-Formyltetrahydrofolate. 5,10-Methenyltetrahydrofolate + H2O <=> 10-Formyltetrahydrofolate + H+ (R01655, EC 3.5.4.9). Catalysed by methylenetetrahydrofolate dehydrogenase (NADP+) / methenyltetrahydrofolate cyclohydrolase: folD.
4. 10-Formyltetrahydrofolate => Tetrahydrofolate. Tetrahydrofolate + Formate + ATP <=> ADP + Orthophosphate + 10-Formyltetrahydrofolate (R00943, EC 6.3.4.3). Catalysed by formate--tetrahydrofolate ligase: PTI97_02640.

Lipoic acid biosynthesis, animals and bacteria, octanoyl-ACP => dihydrolipoyl-H => dihydrolipoyl-E2 (module M00883, complete in this genome):
1. Octanoyl-[acp] => [Glycine cleavage system H]-N6-octanoyl-L-lysine. Octanoyl-[acp] + Glycine cleavage system H <=> [Glycine cleavage system H]-N6-octanoyl-L-lysine + Acyl-carrier protein (R12428, EC 2.3.1.181). Catalysed by lipoyl(octanoyl) transferase: PTI97_12440.
2. [Glycine cleavage system H]-N6-octanoyl-L-lysine => Dihydrolipoylprotein. [Glycine cleavage system H]-N6-octanoyl-L-lysine + [Fe-S] cluster scaffold protein carrying a [4Fe-4S]2+ cluster + 2 S-Adenosyl-L-methionine + 2 Reduced [2Fe-2S] ferredoxin + 8 H+ <=> Dihydrolipoylprotein + [Fe-S] cluster scaffold protein + 2 Hydrogen sulfide + 4 Fe2+ + 2 L-Methionine + 2 5'-Deoxyadenosine + 2 Oxidized [2Fe-2S] ferredoxin (R12424, EC 2.8.1.8). Catalysed by lipoyl synthase: lipA (PTI97_12435).
3. Dihydrolipoylprotein => Enzyme N6-(dihydrolipoyl)lysine. Dihydrolipoylprotein + Lipoyl-carrier protein E2 <=> Glycine cleavage system H + Enzyme N6-(dihydrolipoyl)lysine (R12432, EC 2.3.1.204). Catalysed by lipoyl-[GcvH]:protein N-lipoyltransferase: PTI97_12420.

Heme biosynthesis, plants and bacteria, glutamate => heme (module M00121, partly present):
1. L-Glutamate => L-Glutamyl-tRNA(Glu). tRNA(Glu) + L-Glutamate + ATP <=> L-Glutamyl-tRNA(Glu) + Diphosphate + AMP (R05578, EC 6.1.1.24). Catalysed by nondiscriminating glutamyl-tRNA synthetase: gltX (PTI97_13725).
2. L-Glutamyl-tRNA(Glu) => (S)-4-Amino-5-oxopentanoate. Reaction R04109 (hemA), as in step 1 of module M00926.
3. (S)-4-Amino-5-oxopentanoate => 5-Aminolevulinate. Reaction R02272 (PTI97_03145, hemL), as in step 2 of module M00926.
4. 5-Aminolevulinate => Porphobilinogen. Reaction R00036 (hemB), as in step 3 of module M00926.
5. Porphobilinogen => Hydroxymethylbilane. Reaction R00084 (hemC), as in step 4 of module M00926.
6. Hydroxymethylbilane => Uroporphyrinogen III. Reaction R03165 (PTI97_04285), as in step 5 of module M00926.
7. Uroporphyrinogen III => Coproporphyrinogen III. Reaction R03197 (hemE), as in step 6 of module M00926.
8. Coproporphyrinogen III => Protoporphyrinogen IX. Reaction R03220 or R06895. No gene is listed for this step.
9. Protoporphyrinogen IX => Protoporphyrin. Protoporphyrinogen IX + 3 Oxygen <=> Protoporphyrin + 3 Hydrogen peroxide (R03222, EC 1.3.3.4). Catalysed by protoporphyrinogen/coproporphyrinogen III oxidase: hemG. Alternatively: Protoporphyrinogen IX + 3 Quinone <=> Protoporphyrin + 3 Hydroquinone (R09489, EC 1.3.5.3). Catalysed by menaquinone-dependent protoporphyrinogen oxidase: PTI97_00690.
10. Protoporphyrin => Heme. Protoporphyrin + Fe2+ <=> Heme + 2 H+ (R00310, EC 4.98.1.1). Catalysed by protoporphyrin/coproporphyrin ferrochelatase: hemH.

Menaquinone biosynthesis, chorismate (+ polyprenyl-PP) => menaquinol (module M00116, partly present):
1. Chorismate <=> Isochorismate (R01717, EC 5.4.4.2). Catalysed by menaquinone-specific isochorismate synthase: PTI97_02920.
2. Isochorismate => 2-Succinyl-5-enolpyruvyl-6-hydroxy-3-cyclohexene-1-carboxylate. Isochorismate + 2-Oxoglutarate <=> 2-Succinyl-5-enolpyruvyl-6-hydroxy-3-cyclohexene-1-carboxylate + CO2 (R08165, EC 2.2.1.9). Catalysed by 2-succinyl-5-enolpyruvyl-6-hydroxy-3-cyclohexene-1-carboxylate synthase: menD (PTI97_02915).
3. 2-Succinyl-5-enolpyruvyl-6-hydroxy-3-cyclohexene-1-carboxylate => (1R,6R)-6-Hydroxy-2-succinylcyclohexa-2,4-diene-1-carboxylate. 2-Succinyl-5-enolpyruvyl-6-hydroxy-3-cyclohexene-1-carboxylate <=> (1R,6R)-6-Hydroxy-2-succinylcyclohexa-2,4-diene-1-carboxylate + Pyruvate (R08166, EC 4.2.99.20). Catalysed by 2-succinyl-6-hydroxy-2,4-cyclohexadiene-1-carboxylate synthase: PTI97_02910.
4. (1R,6R)-6-Hydroxy-2-succinylcyclohexa-2,4-diene-1-carboxylate => 2-Succinylbenzoate. 2-Succinylbenzoate + H2O <=> (1R,6R)-6-Hydroxy-2-succinylcyclohexa-2,4-diene-1-carboxylate (R04031, EC 4.2.1.113). Catalysed by o-succinylbenzoate synthase: menC (PTI97_02895).
5. 2-Succinylbenzoate => 2-Succinylbenzoyl-CoA. ATP + 2-Succinylbenzoate + CoA <=> AMP + Diphosphate + 2-Succinylbenzoyl-CoA (R04030, EC 6.2.1.26). Catalysed by o-succinylbenzoate---CoA ligase: menE (PTI97_02900).
6. 2-Succinylbenzoyl-CoA => 1,4-Dihydroxy-2-naphthoyl-CoA. 2-Succinylbenzoyl-CoA <=> 1,4-Dihydroxy-2-naphthoyl-CoA + H2O (R07263, EC 4.1.3.36). Catalysed by naphthoate synthase: menB (PTI97_02905).
7. 1,4-Dihydroxy-2-naphthoyl-CoA => 1,4-Dihydroxy-2-naphthoate. Reaction R07262. No gene is listed for this step.
8. 1,4-Dihydroxy-2-naphthoate + all-trans-Polyprenyl diphosphate => Demethylmenaquinol. all-trans-Polyprenyl diphosphate + 1,4-Dihydroxy-2-naphthoate <=> Demethylmenaquinol + Diphosphate + CO2 (R10757, EC 2.5.1.74). Catalysed by 1,4-dihydroxy-2-naphthoate polyprenyltransferase: PTI97_02925.
9. Demethylmenaquinol => Menaquinol. Demethylmenaquinol + S-Adenosyl-L-methionine <=> Menaquinol + S-Adenosyl-L-homocysteine (R09736, EC 2.1.1.163). Catalysed by demethylmenaquinone methyltransferase / 2-methoxy-6-polyprenyl-1,4-benzoquinol methylase: PTI97_06050.

Pimeloyl-ACP biosynthesis, BioC-BioH pathway, malonyl-ACP => pimeloyl-ACP (module M00572, partly present):
1. Malonyl-[acyl-carrier protein] => Malonyl-[acp] methyl ester. Reaction R09543. No gene is listed for this step.
2. Malonyl-[acp] methyl ester => 3-Ketoglutaryl-[acp] methyl ester. Malonyl-[acp] methyl ester + Malonyl-[acyl-carrier protein] <=> 3-Ketoglutaryl-[acp] methyl ester + CO2 + Acyl-carrier protein (R10115, EC 2.3.1.179). Catalysed by 3-oxoacyl-[acyl-carrier-protein] synthase II: fabF (PTI97_04735).
3. 3-Ketoglutaryl-[acp] methyl ester => 3-Hydroxyglutaryl-[acp] methyl ester. 3-Ketoglutaryl-[acp] methyl ester + NADPH + H+ <=> 3-Hydroxyglutaryl-[acp] methyl ester + NADP+ (R10116, EC 1.1.1.100). Catalysed by 3-oxoacyl-[acyl-carrier protein] reductase: fabG (PTI97_05505), PTI97_07880, PTI97_09115, PTI97_11990.
4. 3-Hydroxyglutaryl-[acp] methyl ester => Enoylglutaryl-[acp] methyl ester. 3-Hydroxyglutaryl-[acp] methyl ester <=> Enoylglutaryl-[acp] methyl ester + H2O (R10117, EC 4.2.1.59). Catalysed by 3-hydroxyacyl-[acyl-carrier-protein] dehydratase: fabZ (PTI97_11940).
5. Enoylglutaryl-[acp] methyl ester => Glutaryl-[acp] methyl ester. Enoylglutaryl-[acp] methyl ester + NADPH + H+ <=> Glutaryl-[acp] methyl ester + NADP+ (R10118, EC 1.3.1.10). Catalysed by enoyl-[acyl-carrier protein] reductase I: fabI (PTI97_04860).
6. Glutaryl-[acp] methyl ester => 3-Ketopimeloyl-[acp] methyl ester. Glutaryl-[acp] methyl ester + Malonyl-[acyl-carrier protein] <=> 3-Ketopimeloyl-[acp] methyl ester + CO2 + Acyl-carrier protein (R10119, EC 2.3.1.179). Catalysed by 3-oxoacyl-[acyl-carrier-protein] synthase II: fabF.
7. 3-Ketopimeloyl-[acp] methyl ester => 3-Hydroxypimeloyl-[acp] methyl ester. 3-Ketopimeloyl-[acp] methyl ester + NADPH + H+ <=> 3-Hydroxypimeloyl-[acp] methyl ester + NADP+ (R10120, EC 1.1.1.100). Catalysed by 3-oxoacyl-[acyl-carrier protein] reductase: fabG, PTI97_07880, PTI97_09115, PTI97_11990.
8. 3-Hydroxypimeloyl-[acp] methyl ester => Enoylpimeloyl-[acp] methyl ester. 3-Hydroxypimeloyl-[acp] methyl ester <=> Enoylpimeloyl-[acp] methyl ester + H2O (R10121, EC 4.2.1.59). Catalysed by 3-hydroxyacyl-[acyl-carrier-protein] dehydratase: fabZ.
9. Enoylpimeloyl-[acp] methyl ester => Pimeloyl-[acyl-carrier protein] methyl ester. Enoylpimeloyl-[acp] methyl ester + NADPH + H+ <=> Pimeloyl-[acyl-carrier protein] methyl ester + NADP+ (R10122, EC 1.3.1.10). Catalysed by enoyl-[acyl-carrier protein] reductase I: fabI.
10. Pimeloyl-[acyl-carrier protein] methyl ester => Pimeloyl-[acyl-carrier protein]. Reaction R09725. No gene is listed for this step.

Tetrahydrofolate biosynthesis, mediated by ribA and trpF, GTP => THF (module M00840, partly present):
1. GTP => 2,5-Diamino-6-(5-phospho-D-ribosylamino)pyrimidin-4(3H)-one. Reaction R00425 (ribB), as in step 1 of module M00125.
2. 2,5-Diamino-6-(5-phospho-D-ribosylamino)pyrimidin-4(3H)-one => Dihydroneopterin phosphate. Reaction R11072. No gene is listed for this step.
3. Dihydroneopterin phosphate => 7,8-Dihydroneopterin. Reaction R04621. No gene is listed for this step.
4. 7,8-Dihydroneopterin => 6-(Hydroxymethyl)-7,8-dihydropterin. 7,8-Dihydroneopterin <=> Glycolaldehyde + 6-(Hydroxymethyl)-7,8-dihydropterin (R03504, EC 4.1.2.25). Catalysed by 7,8-dihydroneopterin aldolase/epimerase/oxygenase: folB (PTI97_13805).
5. 6-(Hydroxymethyl)-7,8-dihydropterin => 6-Hydroxymethyl-7,8-dihydropterin diphosphate. ATP + 6-(Hydroxymethyl)-7,8-dihydropterin <=> AMP + 6-Hydroxymethyl-7,8-dihydropterin diphosphate (R03503, EC 2.7.6.3). Catalysed by 2-amino-4-hydroxy-6-hydroxymethyldihydropteridine diphosphokinase: folK (PTI97_13800).
6. From the product of step 4: 6-(Hydroxymethyl)-7,8-dihydropterin => Dihydropteroate. 6-(Hydroxymethyl)-7,8-dihydropterin + 4-Aminobenzoate <=> Dihydropteroate + H2O (R03066, EC 2.5.1.15). Catalysed by dihydropteroate synthase: folP (PTI97_13810).
7. From the product of step 5: 6-Hydroxymethyl-7,8-dihydropterin diphosphate => Dihydropteroate. 6-Hydroxymethyl-7,8-dihydropterin diphosphate + 4-Aminobenzoate <=> Diphosphate + Dihydropteroate (R03067, EC 2.5.1.15). Catalysed by dihydropteroate synthase: folP.
8. Dihydropteroate => Dihydrofolate. ATP + Dihydropteroate + L-Glutamate <=> ADP + Orthophosphate + Dihydrofolate (R02237, EC 6.3.2.12, 6.3.2.17). Catalysed by dihydrofolate synthase / folylpolyglutamate synthase: PTI97_04325.
9. Dihydrofolate <=> Tetrahydrofolate. Tetrahydrofolate + NAD+ <=> Dihydrofolate + NADH + H+ (R00936, EC 1.5.1.3). Catalysed by dihydrofolate reductase: PTI97_06575. Alternatively: Tetrahydrofolate + NADP+ <=> Dihydrofolate + NADPH + H+ (R00939, EC 1.5.1.3). Catalysed by dihydrofolate reductase: PTI97_06575.

De novo pyrimidine biosynthesis, glutamine (+ PRPP) => UMP (module M00051, partly present):
1. L-Glutamine => Carbamoyl phosphate. 2 ATP + L-Glutamine + HCO3- + H2O <=> 2 ADP + Orthophosphate + L-Glutamate + Carbamoyl phosphate (R00575, EC 6.3.5.5). Catalysed by carbamoyl-phosphate synthase large subunit: carB (PTI97_05350); carbamoyl-phosphate synthase small subunit: PTI97_05345.
2. Carbamoyl phosphate => N-Carbamoyl-L-aspartate. Carbamoyl phosphate + L-Aspartate <=> Orthophosphate + N-Carbamoyl-L-aspartate (R01397, EC 2.1.3.2). Catalysed by aspartate carbamoyltransferase catalytic subunit: PTI97_05335.
3. N-Carbamoyl-L-aspartate => (S)-Dihydroorotate. (S)-Dihydroorotate + H2O <=> N-Carbamoyl-L-aspartate (R01993, EC 3.5.2.3). Catalysed by dihydroorotase: PTI97_05340.
4. (S)-Dihydroorotate => Orotate. (S)-Dihydroorotate + NAD+ <=> Orotate + H+ + NADH (R01869, EC 1.3.1.14). Catalysed by dihydroorotate dehydrogenase electron transfer subunit: PTI97_05355; dihydroorotate dehydrogenase (NAD+) catalytic subunit: PTI97_05360.
5. Orotate + 5-Phospho-alpha-D-ribose 1-diphosphate => Orotidine 5'-phosphate. Orotidine 5'-phosphate + Diphosphate <=> Orotate + 5-Phospho-alpha-D-ribose 1-diphosphate (R01870, EC 2.4.2.10). Catalysed by orotate phosphoribosyltransferase: pyrE (PTI97_05370).
6. Orotidine 5'-phosphate => UMP. Orotidine 5'-phosphate <=> UMP + CO2 (R00965, EC 4.1.1.23). Catalysed by orotidine-5'-phosphate decarboxylase: pyrF (PTI97_05365).

NAD biosynthesis, tryptophan => quinolinate => NAD (module M00912, partly present):
1. L-Tryptophan => L-Formylkynurenine. L-Tryptophan + Oxygen <=> L-Formylkynurenine (R00678, EC 1.13.11.11). Catalysed by tryptophan 2,3-dioxygenase: kynA (PTI97_12915).
2. L-Formylkynurenine => L-Kynurenine. L-Formylkynurenine + H2O <=> Formate + L-Kynurenine (R01959, EC 3.5.1.9). Catalysed by arylformamidase: kynB (PTI97_12920).
3. L-Kynurenine => 3-Hydroxy-L-kynurenine. Reaction R01960. No gene is listed for this step.
4. 3-Hydroxy-L-kynurenine => 3-Hydroxyanthranilate. 3-Hydroxy-L-kynurenine + H2O <=> 3-Hydroxyanthranilate + L-Alanine (R02668, EC 3.7.1.3). Catalysed by kynureninase: kynU (PTI97_12910).
5. 3-Hydroxyanthranilate => 2-Amino-3-carboxymuconate semialdehyde. Reaction R02665. No gene is listed for this step.
6. 2-Amino-3-carboxymuconate semialdehyde => Quinolinate. Quinolinate + H2O <=> 2-Amino-3-carboxymuconate semialdehyde (R04293). Non-enzymatic.
7. Quinolinate => Nicotinate D-ribonucleotide. Reaction R03348 (nadC), as in step 3 of module M00115.
8. Nicotinate D-ribonucleotide => Deamino-NAD+. Reaction R03005 (PTI97_03705), as in step 4 of module M00115.
9. Deamino-NAD+ => NAD+. Reaction R00189 (nadE), as in step 5 of module M00115.

Further reactions:
  4-Amino-2-methyl-5-(phosphooxymethyl)pyrimidine => 4-Amino-5-hydroxymethyl-2-methylpyrimidine diphosphate. ATP + 4-Amino-2-methyl-5-(phosphooxymethyl)pyrimidine <=> ADP + 4-Amino-5-hydroxymethyl-2-methylpyrimidine diphosphate (R04509, EC 2.7.4.7). Catalysed by hydroxymethylpyrimidine/phosphomethylpyrimidine kinase: thiD (PTI97_13025).
  4-Amino-5-hydroxymethyl-2-methylpyrimidine diphosphate + 2-(2-Carboxy-4-methylthiazol-5-yl)ethyl phosphate => Thiamin monophosphate. 4-Amino-5-hydroxymethyl-2-methylpyrimidine diphosphate + 2-(2-Carboxy-4-methylthiazol-5-yl)ethyl phosphate <=> Thiamin monophosphate + Diphosphate + CO2 (R10712, EC 2.5.1.3). Catalysed by thiamine-phosphate pyrophosphorylase: thiE (PTI97_13020).
  2-Methoxy-6-all-trans-polyprenyl-1,4-benzoquinol => 5-Methoxy-2-methyl-3-(all-trans-polyprenyl)benzene-1,4-diol. S-Adenosyl-L-methionine + 2-Methoxy-6-all-trans-polyprenyl-1,4-benzoquinol <=> S-Adenosyl-L-homocysteine + 5-Methoxy-2-methyl-3-(all-trans-polyprenyl)benzene-1,4-diol (R09737, EC 2.1.1.201). Catalysed by demethylmenaquinone methyltransferase / 2-methoxy-6-polyprenyl-1,4-benzoquinol methylase: PTI97_06050.
  Cob(II)yrinate a,c diamide => Adenosyl cobyrinate a,c diamide. 2 ATP + 2 Cob(II)yrinate a,c diamide + [Reduced NADPH---hemoprotein reductase] <=> 2 Triphosphate + 2 Adenosyl cobyrinate a,c diamide + [Oxidized NADPH---hemoprotein reductase] (R12184, EC 2.5.1.17). Catalysed by cob(I)alamin adenosyltransferase: PTI97_07895.
  D-Fructose 6-phosphate => D-Mannose 6-phosphate. D-Mannose 6-phosphate <=> D-Fructose 6-phosphate (R00772, EC 5.3.1.8). Catalysed by mannose-6-phosphate isomerase: manA (PTI97_11510).
  D-Glucose 1-phosphate => UDP-glucose. UTP + D-Glucose 1-phosphate <=> Diphosphate + UDP-glucose (R00289, EC 2.7.7.9). Catalysed by UTP--glucose-1-phosphate uridylyltransferase: galU (PTI97_09900).
  UDP-glucose => UDP-glucuronate. UDP-glucose + H2O + 2 NAD+ <=> UDP-glucuronate + 2 NADH + 2 H+ (R00286, EC 1.1.1.22). Catalysed by UDPglucose 6-dehydrogenase: PTI97_11365.
  2-Oxo-3-hydroxy-4-phosphobutanoate <=> O-Phospho-4-hydroxy-L-threonine. O-Phospho-4-hydroxy-L-threonine + 2-Oxoglutarate <=> 2-Oxo-3-hydroxy-4-phosphobutanoate + L-Glutamate (R05085, EC 2.6.1.52). Catalysed by phosphoserine aminotransferase: serC (PTI97_08835).
  Thiamine => Thiamin diphosphate. ATP + Thiamine <=> AMP + Thiamin diphosphate (R00619, EC 2.7.6.2). Catalysed by thiamine pyrophosphokinase: PTI97_05455.
  3-Aminopropanal => beta-Alanine. 3-Aminopropanal + NAD+ + H2O <=> beta-Alanine + NADH + H+ (R00904, EC 1.2.1.3). Catalysed by aldehyde dehydrogenase (NAD+): PTI97_02720.
  [Lipoyl-carrier protein E2]-N6-octanoyl-L-lysine => Enzyme N6-(dihydrolipoyl)lysine. [Lipoyl-carrier protein E2]-N6-octanoyl-L-lysine + [Fe-S] cluster scaffold protein carrying a [4Fe-4S]2+ cluster + 2 S-Adenosyl-L-methionine + 2 Reduced [2Fe-2S] ferredoxin + 8 H+ <=> Enzyme N6-(dihydrolipoyl)lysine + [Fe-S] cluster scaffold protein + 2 Hydrogen sulfide + 4 Fe2+ + 2 L-Methionine + 2 5'-Deoxyadenosine + 2 Oxidized [2Fe-2S] ferredoxin (R12423, EC 2.8.1.8). Catalysed by lipoyl synthase: lipA.
  Fe-coproporphyrin III => Heme. Fe-coproporphyrin III + 2 S-Adenosyl-L-methionine <=> Heme + 2 CO2 + 2 5'-Deoxyadenosine + 2 L-Methionine (R12002, EC 1.3.98.6). Catalysed by AdoMet-dependent heme synthase: PTI97_02235.
  D-Ribose 5-phosphate + D-Glyceraldehyde 3-phosphate + L-Glutamine => Pyridoxal phosphate. D-Ribose 5-phosphate + D-Glyceraldehyde 3-phosphate + L-Glutamine <=> Pyridoxal phosphate + L-Glutamate + 3 H2O + Orthophosphate (R10089, EC 4.3.3.6). Catalysed by pyridoxal 5'-phosphate synthase pdxS subunit: pdxS (PTI97_14175); pyridoxal 5'-phosphate synthase pdxT subunit: pdxT (PTI97_14170).
  4-Amino-4-deoxychorismate => 4-Aminobenzoate. 4-Amino-4-deoxychorismate <=> 4-Aminobenzoate + Pyruvate (R05553, EC 4.1.3.38). Catalysed by 4-amino-4-deoxychorismate lyase: PTI97_13815.
  Phylloquinone => Phylloquinol. Phylloquinone + NADH + H+ <=> Phylloquinol + NAD+ (R03816, EC 1.6.5.2). Catalysed by NAD(P)H dehydrogenase (quinone): PTI97_11710.
  Heme => Heme O. Heme + H2O + trans,trans-Farnesyl diphosphate <=> Heme O + Diphosphate (R07411, EC 2.5.1.141). Catalysed by heme o synthase: cyoE (PTI97_05115).
  GTP => 7,8-Dihydroneopterin 3'-triphosphate. GTP + H2O <=> 7,8-Dihydroneopterin 3'-triphosphate + Formate (R00424, EC 3.5.4.16). Catalysed by GTP cyclohydrolase IB: folE2 (PTI97_12610).
  7,8-Dihydroneopterin 3'-triphosphate => 6-Pyruvoyltetrahydropterin. 7,8-Dihydroneopterin 3'-triphosphate <=> 6-Pyruvoyltetrahydropterin + Triphosphate (R04286, EC 4.2.3.12). Catalysed by 6-pyruvoyltetrahydropterin/6-carboxytetrahydropterin synthase: queD (PTI97_00920).
  4-Methyl-5-(2-phosphooxyethyl)thiazole + 4-Amino-5-hydroxymethyl-2-methylpyrimidine diphosphate => Thiamin monophosphate. 4-Amino-5-hydroxymethyl-2-methylpyrimidine diphosphate + 4-Methyl-5-(2-phosphooxyethyl)thiazole <=> Diphosphate + Thiamin monophosphate (R03223, EC 2.5.1.3). Catalysed by thiamine-phosphate pyrophosphorylase: thiE.
  Menaquinone => Menaquinol. Menaquinone + H+ + NADH <=> Menaquinol + NAD+ (R02964, EC 1.6.5.2). Catalysed by NAD(P)H dehydrogenase (quinone): PTI97_11710.
  NAD+ => NADP+. ATP + NAD+ <=> ADP + NADP+ (R00104, EC 2.7.1.23). Catalysed by NAD+ kinase: PTI97_04845, PTI97_09145.
  Dihydrofolate <=> Folate. Dihydrofolate + NAD+ <=> Folate + NADH + H+ (R02235, EC 1.5.1.3). Catalysed by dihydrofolate reductase: PTI97_06575.
  Folate => Tetrahydrofolate. Tetrahydrofolate + 2 NAD+ <=> Folate + 2 NADH + 2 H+ (R00937, EC 1.5.1.3). Catalysed by dihydrofolate reductase: PTI97_06575.
  Tetrahydrofolate <=> THF-L-glutamate. ATP + Tetrahydrofolate + L-Glutamate <=> ADP + Orthophosphate + THF-L-glutamate (R00942, EC 6.3.2.17). Catalysed by dihydrofolate synthase / folylpolyglutamate synthase: PTI97_04325.
  Folate => Tetrahydrofolate. Tetrahydrofolate + 2 NADP+ <=> Folate + 2 NADPH + 2 H+ (R00940, EC 1.5.1.3). Catalysed by dihydrofolate reductase: PTI97_06575.
  Dihydrofolate <=> Folate. Dihydrofolate + NADP+ <=> Folate + NADPH + H+ (R02236, EC 1.5.1.3). Catalysed by dihydrofolate reductase: PTI97_06575.
  UDP-glucuronate <=> UDP-D-galacturonate (R01385, EC 5.1.3.6). Catalysed by UDP-glucuronate 4-epimerase: PTI97_12305.
  Thiamine => 5-(2-Hydroxyethyl)-4-methylthiazole + 4-Amino-5-hydroxymethyl-2-methylpyrimidine. Thiamine + H2O <=> 4-Amino-5-hydroxymethyl-2-methylpyrimidine + 5-(2-Hydroxyethyl)-4-methylthiazole + H+ (R02133, EC 3.5.99.2). Catalysed by thiaminase (transcriptional activator TenA): tenA (PTI97_13035).
  4-Amino-5-hydroxymethyl-2-methylpyrimidine => 4-Amino-2-methyl-5-(phosphooxymethyl)pyrimidine. ATP + 4-Amino-5-hydroxymethyl-2-methylpyrimidine <=> ADP + 4-Amino-2-methyl-5-(phosphooxymethyl)pyrimidine (R03471, EC 2.7.1.49). Catalysed by hydroxymethylpyrimidine/phosphomethylpyrimidine kinase: thiD.
  5-(2-Hydroxyethyl)-4-methylthiazole => 4-Methyl-5-(2-phosphooxyethyl)thiazole. ATP + 5-(2-Hydroxyethyl)-4-methylthiazole <=> ADP + 4-Methyl-5-(2-phosphooxyethyl)thiazole (R04448, EC 2.7.1.50). Catalysed by hydroxyethylthiazole kinase: thiM (PTI97_13030).
  Enzyme N6-(dihydrolipoyl)lysine <=> Enzyme N6-(lipoyl)lysine. Enzyme N6-(dihydrolipoyl)lysine + NAD+ <=> Enzyme N6-(lipoyl)lysine + NADH + H+ (R07618, EC 1.8.1.4). Catalysed by dihydrolipoyl dehydrogenase: lpdA (PTI97_05015), lpdA (PTI97_08250).
  Pyridoxal <=> Pyridoxal phosphate. ATP + Pyridoxal <=> ADP + Pyridoxal phosphate (R00174, EC 2.7.1.35). Catalysed by pyridoxine kinase: pdxK (PTI97_00960).
  L-Methionine => S-Adenosyl-L-methionine. Orthophosphate + Diphosphate + S-Adenosyl-L-methionine <=> ATP + L-Methionine + H2O (R00177, EC 2.5.1.6). Catalysed by S-adenosylmethionine synthetase: metK (PTI97_09410).
  Nicotinate => Nicotinate D-ribonucleotide. Nicotinate D-ribonucleotide + Diphosphate + ADP + Orthophosphate <=> Nicotinate + 5-Phospho-alpha-D-ribose 1-diphosphate + ATP + H2O + H+ (R01724, EC 6.3.4.21). Catalysed by nicotinate phosphoribosyltransferase: PTI97_01250.
  Cob(I)alamin => Cobamide coenzyme. ATP + Cob(I)alamin <=> Triphosphate + Cobamide coenzyme (R01492, EC 2.5.1.17). Catalysed by cob(I)alamin adenosyltransferase: PTI97_07895.
  Pyridoxine <=> Pyridoxine phosphate. ATP + Pyridoxine <=> ADP + Pyridoxine phosphate (R01909, EC 2.7.1.35). Catalysed by pyridoxine kinase: pdxK.
  L-Cysteine => [Enzyme]-S-sulfanylcysteine. [Enzyme]-cysteine + L-Cysteine <=> [Enzyme]-S-sulfanylcysteine + L-Alanine (R07460, EC 2.8.1.7). Catalysed by cysteine desulfurase: PTI97_04010, PTI97_04510, PTI97_04655.
  Octanoic acid => [Lipoyl-carrier protein E2]-N6-octanoyl-L-lysine. ATP + Octanoic acid + Lipoyl-carrier protein E2 <=> [Lipoyl-carrier protein E2]-N6-octanoyl-L-lysine + AMP + Diphosphate (R12429, EC 6.3.1.20). Catalysed by lipoate---protein ligase: PTI97_03455.
  7,8-Dihydrobiopterin => Tetrahydrobiopterin. Tetrahydrobiopterin + NADP+ <=> 7,8-Dihydrobiopterin + NADPH + H+ (R11765, EC 1.5.1.3). Catalysed by dihydrofolate reductase: PTI97_06575.
  THF-polyglutamate <=> THF-polyglutamate. ATP + THF-polyglutamate(n) + L-Glutamate <=> ADP + Orthophosphate + THF-polyglutamate(n+1) (R04241, EC 6.3.2.17). Catalysed by dihydrofolate synthase / folylpolyglutamate synthase: PTI97_04325.

Modules complete in this genome:
  Riboflavin biosynthesis, plants and bacteria, GTP => riboflavin/FMN/FAD (M00125)
  Adenine ribonucleotide biosynthesis, IMP => ADP,ATP (M00049)
  Pyrimidine ribonucleotide biosynthesis, UMP => UDP/UTP,CDP/CTP (M00052)
  C1-unit interconversion, prokaryotes (M00140)
  NAD biosynthesis, aspartate => quinolinate => NAD (M00115)
  Pantothenate biosynthesis, valine/L-aspartate => pantothenate (M00119)
  Coenzyme A biosynthesis, pantothenate => CoA (M00120)
  Lipoic acid biosynthesis, animals and bacteria, octanoyl-ACP => dihydrolipoyl-H => dihydrolipoyl-E2 (M00883)
  Heme biosynthesis, bacteria, glutamyl-tRNA => coproporphyrin III => heme (M00926)
  Pyridoxal phosphate biosynthesis, R5P + glyceraldehyde-3P + glutamine => pyridoxal-P (M00916)
